AGORA2 Lactobacillus gasseri CECT 5714: Methionine and cysteine metabolism
Organism: Lactobacillus gasseri CECT 5714
6 reactions and 14 genes.
Reactions are grouped by the subsystem they have in other AGORA2 strains.

1. Adenosylhomocysteinase, EC 3.3.1.1
   S-Adenosyl-L-homocysteine + H2O <=> Adenosine + L-homocysteine  (cytoplasm)
   Genes: WP_003647218.1 or WP_003649742.1

2. S-adenosylhomocysteine nucleosidase reversible, EC 3.2.2.9
   S-Adenosyl-L-homocysteine + H2O <=> Adenine + S-Ribosyl-L-homocysteine  (cytoplasm)
   Genes: A131_RS07425 and A131_RS07425

3. S-ribosylhomocysteine cleavage enzyme, EC 4.4.1.21
   S-Ribosyl-L-homocysteine => 4,5-dihydroxy-2,3-pentanedione + L-homocysteine  (cytoplasm)
   Genes: A131_RS08260 or WP_003646771.1

4. 3-Mercaptolactate:NAD+ Oxidoreductase, EC 1.1.1.27
   3-Mercaptolactate + NAD+ <=> H+ + 3-mercaptopyruvate + NADH  (cytoplasm)
   Genes: WP_003649482.1 or WP_003656824.1 or A131_RS05290 or A131_RS01595 or WP_003647447.1 or A131_RS03860 or A131_RS05780

5. L-methionine-S-oxide reductase, reversible, EC 1.8.4.13, 1.8.4.14
   L-Methionine Sulfoxide + Reduced thioredoxin <=> H2O + L-methionine + Oxidized thioredoxin  (cytoplasm)
   Genes: A131_RS07090

6. Methionine Adenosyltransferase, EC 2.5.1.6
   ATP + H2O + L-methionine => S-Adenosyl-L-methionine + phosphate + Diphosphate  (cytoplasm)
   Genes: A131_RS06575